Nucleotides in Methylotenera versatilis 79
Subsystem of EMBL GEMs Methylotenera versatilis 79, a genome-scale metabolic model of Methylotenera versatilis 79. It holds 3 reactions and 3 genes.
The model file names no subsystems; reactions are grouped by the subsystem or pathway that their identifiers have in BiGG, VMH, KEGG or MetaCyc, so a group may be only a fragment of its pathway.

- CMP + CTP <-> 2 CDP in the cytosol. Adenylate kinase, encoded by WP_020167837.1.
- CTP + DCMP <-> CDP + DCDP in the cytosol. Adenylate kinase, encoded by WP_020167837.1.
- ATP + H+ + Sulfate -> Adenosine 5'-phosphosulfate + Diphosphate in the cytosol. Sulfate adenylyltransferase (EC 2.7.7.4), encoded by WP_020168593.1 and WP_020168594.1.